# Metabolic pathways - Klebsiella pneumoniae subsp. pneumoniae MGH 78578 (serotype K52) (part 11 of 11)
KEGG pathway kpn01100
Organism: Klebsiella pneumoniae subsp. pneumoniae MGH 78578 (serotype K52) (Prokaryotes > Bacteria > Enterobacteria > Klebsiella)
Genes are placed on KEGG's reference pathway by orthology. The organism may not use every step.

Further reactions:
  MurAc(oyl-L-Ala-D-gamma-Glu-L-Lys-D-Ala-D-Ala)-diphospho-undecaprenol <=> Undecaprenyl-diphospho-N-acetylmuramoyl-(N-acetylglucosamine)-L-alanyl-gamma-D-glutamyl-L-lysyl-D-alanyl-D-alanine. MurAc(oyl-L-Ala-D-gamma-Glu-L-Lys-D-Ala-D-Ala)-diphospho-undecaprenol + UDP-N-acetyl-alpha-D-glucosamine <=> Undecaprenyl-diphospho-N-acetylmuramoyl-(N-acetylglucosamine)-L-alanyl-gamma-D-glutamyl-L-lysyl-D-alanyl-D-alanine + UDP (R05662, EC 2.4.1.227). Catalysed by UDP-N-acetylglucosamine--N-acetylmuramyl-(pentapeptide) pyrophosphoryl-undecaprenol N-acetylglucosamine transferase: murG.
  XTP <=> Xanthosine 5'-phosphate. XTP + H2O <=> Xanthosine 5'-phosphate + Diphosphate (R02720, EC 3.6.1.66). Catalysed by XTP/dITP diphosphohydrolase: yggV.
  L-Sorbose <=> Sorbose 1-phosphate. Protein N(pi)-phospho-L-histidine + L-Sorbose <=> Protein histidine + Sorbose 1-phosphate (R04076, EC 2.7.1.206). Catalysed by sorbose PTS system EIIA component: manX (KPN_04406); sorbose PTS system EIIB component: manX (KPN_04405); sorbose PTS system EIIC component: manY (KPN_04404); sorbose PTS system EIID component: manZ (KPN_04403).
  Pantetheine <=> Pantetheine 4'-phosphate. ATP + Pantetheine <=> ADP + Pantetheine 4'-phosphate (R02971, EC 2.7.1.33). Catalysed by type I pantothenate kinase: coaA.
  3-Mercaptolactate <=> Mercaptopyruvate. 3-Mercaptolactate + NAD+ <=> Mercaptopyruvate + NADH + H+ (R03104, EC 1.1.1.27). Catalysed by L-lactate dehydrogenase: KPN_01632.
  UDP-N-acetylmuramoyl-L-alanine <=> UDP-N-acetylmuramate. ATP + UDP-N-acetylmuramate + L-Alanine <=> ADP + Orthophosphate + UDP-N-acetylmuramoyl-L-alanine (R03193, EC 6.3.2.8). Catalysed by UDP-N-acetylmuramate--alanine ligase: murC (KPN_00095).
  O-Acetyl-L-homoserine <=> L-Cystathionine. O-Acetyl-L-homoserine + L-Cysteine <=> L-Cystathionine + Acetate (R03217, EC 2.5.1.48). Catalysed by cystathionine gamma-synthase: metB.
  3-Hydroxyphenylacetate <=> 3,4-Dihydroxyphenylacetate. 3-Hydroxyphenylacetate + Oxygen + NADH + H+ <=> 3,4-Dihydroxyphenylacetate + NAD+ + H2O (R03299, EC 1.14.14.9). Catalysed by 4-hydroxyphenylacetate 3-monooxygenase: hpaB; flavin reductase (NADH): hpaC.
  2-Carboxy-2,5-dihydro-5-oxofuran-2-acetate <=> 3-Carboxy-cis,cis-muconate (R03307, EC 5.5.1.2). Catalysed by 3-carboxy-cis,cis-muconate cycloisomerase: KPN_01541.
  3-Carboxy-cis,cis-muconate <=> 3,4-Dihydroxybenzoate. 3,4-Dihydroxybenzoate + Oxygen <=> 3-Carboxy-cis,cis-muconate (R01631, EC 1.13.11.3). Catalysed by protocatechuate 3,4-dioxygenase, alpha subunit: KPN_01949; protocatechuate 3,4-dioxygenase, beta subunit: KPN_01948.
  (R)-3-(4-Hydroxyphenyl)lactate <=> 3-(4-Hydroxyphenyl)pyruvate. (R)-3-(4-Hydroxyphenyl)lactate + NAD+ <=> 3-(4-Hydroxyphenyl)pyruvate + NADH + H+ (R03337, EC 1.1.1.237). Catalysed by hydroxycarboxylate dehydrogenase B: KPN_02089.
  (R)-3-(4-Hydroxyphenyl)lactate <=> 3-(4-Hydroxyphenyl)pyruvate. (R)-3-(4-Hydroxyphenyl)lactate + NADP+ <=> 3-(4-Hydroxyphenyl)pyruvate + NADPH + H+ (R03339, EC 1.1.1.237). Catalysed by hydroxycarboxylate dehydrogenase B: KPN_02089.
  3-(2,3-Dihydroxyphenyl)propanoate <=> 2-Hydroxy-6-oxonona-2,4-diene-1,9-dioate. 3-(2,3-Dihydroxyphenyl)propanoate + Oxygen <=> 2-Hydroxy-6-oxonona-2,4-diene-1,9-dioate (R04376, EC 1.13.11.16). Catalysed by 2,3-dihydroxyphenylpropionate 1,2-dioxygenase: mhpB.
  2-Carboxy-2,5-dihydro-5-oxofuran-2-acetate <=> 2-Oxo-2,3-dihydrofuran-5-acetate. 2-Carboxy-2,5-dihydro-5-oxofuran-2-acetate <=> 2-Oxo-2,3-dihydrofuran-5-acetate + CO2 (R03470, EC 4.1.1.44). Catalysed by 4-carboxymuconolactone decarboxylase: KPN_01543, KPN_01645, KPN_03312, KPN_04237, KPN_pKPN5p08190.
  2',3'-Cyclic AMP <=> 3'-AMP. 2',3'-Cyclic AMP + H2O <=> 3'-AMP (R03537, EC 3.1.4.16). Catalysed by 2',3'-cyclic-nucleotide 2'-phosphodiesterase / 3'-nucleotidase: cpdB (KPN_04607).
  3'-AMP <=> Adenosine. 3'-AMP + H2O <=> Adenosine + Orthophosphate (R01562, EC 3.1.3.6). Catalysed by 2',3'-cyclic-nucleotide 2'-phosphodiesterase / 3'-nucleotidase: cpdB; 5'/3'-nucleotidase: surE.
  2',3'-Cyclic UMP <=> 3'-UMP. 2',3'-Cyclic UMP + H2O <=> 3'-UMP (R03538, EC 3.1.4.16). Catalysed by 2',3'-cyclic-nucleotide 2'-phosphodiesterase / 3'-nucleotidase: cpdB.
  3'-UMP <=> Uridine. 3'-UMP + H2O <=> Uridine + Orthophosphate (R01877, EC 3.1.3.6). Catalysed by 2',3'-cyclic-nucleotide 2'-phosphodiesterase / 3'-nucleotidase: cpdB; 5'/3'-nucleotidase: surE.
  Carbamate <=> Carbamoyl phosphate. ATP + Carbamate <=> ADP + Carbamoyl phosphate (R01395, EC 6.3.5.5). Catalysed by carbamoyl-phosphate synthase large subunit: carB; carbamoyl-phosphate synthase small subunit: carA.
  D-Allose 6-phosphate <=> D-Allulose 6-phosphate (R09030, EC 5.3.1.6). Catalysed by ribose 5-phosphate isomerase B: KPN_01125.
  D-Allulose 6-phosphate <=> D-Fructose 6-phosphate (R09031, EC 5.1.3.-). Catalysed by D-allulose-6-phosphate 3-epimerase: KPN_01700, KPN_01744.
  L-Selenocysteine <=> L-Alanine + Hydrogen selenide. L-Selenocysteine + Reduced acceptor <=> Hydrogen selenide + L-Alanine + Acceptor (R03599, EC 4.4.1.16). Catalysed by cysteine desulfurase / selenocysteine lyase: sufS (KPN_02137).
  Hydrogen selenide <=> Selenophosphoric acid. ATP + Hydrogen selenide + H2O <=> AMP + Selenophosphoric acid + Orthophosphate (R03595, EC 2.7.9.3). Catalysed by selenide, water dikinase: selD (KPN_01207).
  Selenophosphoric acid <=> L-Selenocysteinyl-tRNA(Sec). L-Seryl-tRNA(Sec) + Selenophosphoric acid <=> L-Selenocysteinyl-tRNA(Sec) + Orthophosphate (R08219, EC 2.9.1.1). Catalysed by L-seryl-tRNA(Ser) seleniumtransferase: selA (KPN_03939), KPN_04639.
  Linoleate <=> Phosphatidylcholine. Phosphatidylcholine + H2O <=> 1-Acyl-sn-glycero-3-phosphocholine + Linoleate (R07064, EC 3.1.1.4). Catalysed by phospholipase A1/A2: pldA.
  Glutaminyl-tRNA <=> L-Glutamine. ATP + L-Glutamine + tRNA(Gln) <=> AMP + Diphosphate + Glutaminyl-tRNA (R03652, EC 6.1.1.18). Catalysed by glutaminyl-tRNA synthetase: glnS (KPN_00701).
  Aminoacetone <=> Methylglyoxal. Aminoacetone + H2O + Oxygen <=> Methylglyoxal + Ammonia + Hydrogen peroxide (R02529, EC 1.4.3.21). Catalysed by primary-amine oxidase: tynA.
  Phylloquinone <=> Phylloquinol. Phylloquinone + NADH + H+ <=> Phylloquinol + NAD+ (R03816, EC 1.6.5.2). Catalysed by NAD(P)H dehydrogenase (quinone): KPN_04757; NAD(P)H dehydrogenase (quinone): wrbA; NAD(P)H dehydrogenase (quinone): ytfG.
  2',3'-Cyclic CMP <=> 3'-CMP. 2',3'-Cyclic CMP + H2O <=> 3'-CMP (R03929, EC 3.1.4.16). Catalysed by 2',3'-cyclic-nucleotide 2'-phosphodiesterase / 3'-nucleotidase: cpdB.
  3'-CMP <=> Cytidine. 3'-CMP + H2O <=> Cytidine + Orthophosphate (R02370, EC 3.1.3.6). Catalysed by 2',3'-cyclic-nucleotide 2'-phosphodiesterase / 3'-nucleotidase: cpdB; 5'/3'-nucleotidase: surE.
  3-Hydroxyisovaleryl-CoA <=> 3-Methylcrotonyl-CoA. 3-Hydroxyisovaleryl-CoA <=> 3-Methylcrotonyl-CoA + H2O (R04137, EC 4.2.1.17). Catalysed by enoyl-CoA hydratase: paaF; 3-hydroxyacyl-CoA dehydrogenase / enoyl-CoA hydratase / 3-hydroxybutyryl-CoA epimerase: yfcX; 3-hydroxyacyl-CoA dehydrogenase / enoyl-CoA hydratase / 3-hydroxybutyryl-CoA epimerase / enoyl-CoA isomerase: fadB.
  2-Aminoethylphosphonate <=> Phosphonoacetaldehyde. 2-Aminoethylphosphonate + Pyruvate <=> Phosphonoacetaldehyde + L-Alanine (R04152, EC 2.6.1.37). Catalysed by 2-aminoethylphosphonate-pyruvate transaminase: phnW (KPN_04063).
  alpha-D-Galactosyl-(1->4)-beta-D-galactosyl-(1->4)-beta-D-glucosyl-(1<->1)-ceramide <=> Lactosylceramide. alpha-D-Galactosyl-(1->4)-beta-D-galactosyl-(1->4)-beta-D-glucosyl-(1<->1)-ceramide + H2O <=> D-Galactose + Lactosylceramide (R03618, EC 3.2.1.22). Catalysed by alpha-galactosidase: melA; alpha-galactosidase: KPN_04203.
  (2S,3S)-3-Hydroxy-2-methylbutanoyl-CoA <=> 2-Methylacetoacetyl-CoA. (2S,3S)-3-Hydroxy-2-methylbutanoyl-CoA + NAD+ <=> 2-Methylacetoacetyl-CoA + NADH + H+ (R04203, EC 1.1.1.35). Catalysed by 3-hydroxyacyl-CoA dehydrogenase / enoyl-CoA hydratase / 3-hydroxybutyryl-CoA epimerase: yfcX; 3-hydroxyacyl-CoA dehydrogenase / enoyl-CoA hydratase / 3-hydroxybutyryl-CoA epimerase / enoyl-CoA isomerase: fadB.
  (2S,3S)-3-Hydroxy-2-methylbutanoyl-CoA <=> 2-Methylbut-2-enoyl-CoA. (2S,3S)-3-Hydroxy-2-methylbutanoyl-CoA <=> 2-Methylbut-2-enoyl-CoA + H2O (R04204, EC 4.2.1.17). Catalysed by enoyl-CoA hydratase: paaF; 3-hydroxyacyl-CoA dehydrogenase / enoyl-CoA hydratase / 3-hydroxybutyryl-CoA epimerase: yfcX; 3-hydroxyacyl-CoA dehydrogenase / enoyl-CoA hydratase / 3-hydroxybutyryl-CoA epimerase / enoyl-CoA isomerase: fadB.
  (1E)-4-Oxobut-1-ene-1,2,4-tricarboxylate <=> (1E,3E)-4-Hydroxybuta-1,3-diene-1,2,4-tricarboxylate (R07839, EC 5.3.2.8). Catalysed by 4-oxalomesaconate tautomerase: KPN_04047.
  4-Hydroxyphenylethanol <=> 4-Hydroxyphenylacetaldehyde. 4-Hydroxyphenylethanol + NAD+ <=> 4-Hydroxyphenylacetaldehyde + NADH + H+ (R04304, EC 1.1.1.90). Catalysed by aryl-alcohol dehydrogenase: KPN_01945.
  4-Carboxy-4-hydroxy-2-oxoadipate <=> (1E)-4-Oxobut-1-ene-1,2,4-tricarboxylate. 4-Carboxy-4-hydroxy-2-oxoadipate <=> (1E)-4-Oxobut-1-ene-1,2,4-tricarboxylate + H2O (R04478, EC 4.2.1.83). Catalysed by 4-oxalomesaconate hydratase: KPN_04049.
  3-(3-Hydroxyphenyl)propanoic acid <=> 3-(2,3-Dihydroxyphenyl)propanoate. 3-(3-Hydroxyphenyl)propanoic acid + Oxygen + NADH + H+ <=> 3-(2,3-Dihydroxyphenyl)propanoate + H2O + NAD+ (R06786, EC 1.14.13.127). Catalysed by 3-(3-hydroxy-phenyl)propionate hydroxylase: mhpA.
  Phenylpropanoate <=> cis-3-(Carboxy-ethyl)-3,5-cyclo-hexadiene-1,2-diol. Phenylpropanoate + Oxygen + NADH + H+ <=> cis-3-(Carboxy-ethyl)-3,5-cyclo-hexadiene-1,2-diol + NAD+ (R06782, EC 1.14.12.19). Catalysed by 3-phenylpropionate/trans-cinnamate dioxygenase ferredoxin reductase component: KPN_03366.
  Se-Methyl-L-selenocysteine <=> Methaneselenol. Se-Methyl-L-selenocysteine + H2O <=> Pyruvate + Ammonia + Methaneselenol (R09366, EC 4.4.1.1). Catalysed by cystathionine gamma-lyase: metB.
  L-Selenocysteine <=> L-Selenocystathionine. O-Phosphorylhomoserine + L-Selenocysteine <=> L-Selenocystathionine + Orthophosphate (R04944, EC 2.5.1.48). Catalysed by cystathionine gamma-synthase: metB.
  L-Selenocystathionine <=> Selenohomocysteine. L-Selenocystathionine + H2O <=> Selenohomocysteine + Ammonia + Pyruvate (R04941, EC 4.4.1.13). Catalysed by cysteine-S-conjugate beta-lyase: metC; cysteine-S-conjugate beta-lyase: malY.
  Selenohomocysteine <=> L-Selenomethionine. Selenohomocysteine + 5-Methyltetrahydropteroyltri-L-glutamate <=> L-Selenomethionine + Tetrahydropteroyltri-L-glutamate (R09365, EC 2.1.1.13, 2.1.1.14). Catalysed by 5-methyltetrahydrofolate--homocysteine methyltransferase: metH; 5-methyltetrahydropteroyltriglutamate--homocysteine methyltransferase: KPN_02152, metE.
  L-Selenomethionine <=> Methaneselenol. L-Selenomethionine + H2O <=> Methaneselenol + Ammonia + 2-Oxobutanoate (R04770, EC 4.4.1.1). Catalysed by cystathionine gamma-lyase: metB.
  L-Selenomethionine <=> Selenomethionyl-tRNA(Met). ATP + L-Selenomethionine + tRNA(Met) <=> AMP + Diphosphate + Selenomethionyl-tRNA(Met) (R04773, EC 6.1.1.10). Catalysed by methionyl-tRNA synthetase: metG (KPN_02560).
  L-Selenocysteine <=> L-Selenocystathionine. O-Succinyl-L-homoserine + L-Selenocysteine <=> L-Selenocystathionine + Succinate (R04946, EC 2.5.1.48). Catalysed by cystathionine gamma-synthase: metB.
  2',3'-Cyclic GMP <=> Guanosine 3'-phosphate. 2',3'-Cyclic GMP + H2O <=> Guanosine 3'-phosphate (R05135, EC 3.1.4.16). Catalysed by 2',3'-cyclic-nucleotide 2'-phosphodiesterase / 3'-nucleotidase: cpdB.
  Guanosine 3'-phosphate <=> Guanosine. Guanosine 3'-phosphate + H2O <=> Guanosine + Orthophosphate (R02148, EC 3.1.3.6). Catalysed by 2',3'-cyclic-nucleotide 2'-phosphodiesterase / 3'-nucleotidase: cpdB; 5'/3'-nucleotidase: surE.
  trans-3-Chloroallyl aldehyde <=> trans-3-Chloro-2-propene-1-ol. trans-3-Chloro-2-propene-1-ol + NAD+ <=> trans-3-Chloroallyl aldehyde + NADH + H+ (R05233, EC 1.1.1.1). Catalysed by S-(hydroxymethyl)glutathione dehydrogenase / alcohol dehydrogenase: KPN_01952, KPN_pKPN5p08231, KPN_pKPN5p08257; acetaldehyde dehydrogenase / alcohol dehydrogenase: adhE; alcohol dehydrogenase, propanol-preferring: adhP; alcohol dehydrogenase: KPN_04206.
  cis-3-Chloroallyl aldehyde <=> cis-3-Chloro-2-propene-1-ol. cis-3-Chloro-2-propene-1-ol + NAD+ <=> cis-3-Chloroallyl aldehyde + NADH + H+ (R05234, EC 1.1.1.1). Catalysed by S-(hydroxymethyl)glutathione dehydrogenase / alcohol dehydrogenase: KPN_01952, KPN_pKPN5p08231, KPN_pKPN5p08257; acetaldehyde dehydrogenase / alcohol dehydrogenase: adhE; alcohol dehydrogenase, propanol-preferring: adhP; alcohol dehydrogenase: KPN_04206.
  cis-2-Chloro-4-carboxymethylenebut-2-en-1,4-olide <=> 2-Chloromaleylacetate. cis-2-Chloro-4-carboxymethylenebut-2-en-1,4-olide + H2O <=> 2-Chloromaleylacetate (R05511, EC 3.1.1.45). Catalysed by carboxymethylenebutenolidase: KPN_03421, ysgA.
  D-Arabitol <=> D-Xylulose. D-Arabitol + NAD+ <=> D-Xylulose + NADH + H+ (R05604, EC 1.1.1.11). Catalysed by D-arabinitol 4-dehydrogenase: KPN_02543.
  D-Galactarate <=> 5-Dehydro-4-deoxy-D-glucarate. D-Galactarate <=> 5-Dehydro-4-deoxy-D-glucarate + H2O (R05608, EC 4.2.1.42). Catalysed by galactarate dehydratase: garD (KPN_03540).
  Reduced riboflavin <=> Riboflavin. Reduced riboflavin + NADP+ <=> Riboflavin + NADPH + H+ (R05707, EC 1.5.1.41). Catalysed by NAD(P)H-flavin reductase: fre.
  Cobalt-precorrin 3 <=> Cobalt-precorrin 4. Cobalt-precorrin 3 + S-Adenosyl-L-methionine <=> Cobalt-precorrin 4 + S-Adenosyl-L-homocysteine (R05809, EC 2.1.1.131). Catalysed by precorrin-3B C17-methyltransferase / cobalt-factor III methyltransferase: cbiH.
  D-Sorbitol <=> Sorbitol 6-phosphate. Protein N(pi)-phospho-L-histidine + D-Sorbitol <=> Protein histidine + Sorbitol 6-phosphate (R05820, EC 2.7.1.198). Catalysed by glucitol/sorbitol PTS system EIIA component: KPN_01124, KPN_02952, srlB (KPN_03039); glucitol/sorbitol PTS system EIIB component: KPN_02953, srlE (KPN_03038); glucitol/sorbitol PTS system EIIC component: KPN_02951, srlA (KPN_03037).
  Sorbitol 6-phosphate <=> Sorbose 1-phosphate. Sorbitol 6-phosphate + NADP+ <=> Sorbose 1-phosphate + NADPH + H+ (R03234, EC 1.1.1.-). Catalysed by L-sorbose 1-phosphate reductase: KPN_04402.
  Sorbitol 6-phosphate <=> D-Fructose 6-phosphate. Sorbitol 6-phosphate + NAD+ <=> D-Fructose 6-phosphate + NADH + H+ (R07133, EC 1.1.1.140). Catalysed by sorbitol-6-phosphate 2-dehydrogenase: srlD (KPN_03040), KPN_04407.
  L-Allothreonine <=> Glycine. L-Allothreonine <=> Glycine + Acetaldehyde (R06171, EC 4.1.2.48). Catalysed by threonine aldolase: ltaE.
  (R,R)-Tartaric acid <=> 2-Hydroxy-3-oxosuccinate. (R,R)-Tartaric acid + NAD+ <=> 2-Hydroxy-3-oxosuccinate + NADH + H+ (R06180, EC 1.1.1.93). Catalysed by tartrate dehydrogenase/decarboxylase / D-malate dehydrogenase: KPN_01015.
  1-(1-Alkenyl)-sn-glycero-3-phosphoethanolamine <=> O-1-Alk-1-enyl-2-acyl-sn-glycero-3-phosphoethanolamine. O-1-Alk-1-enyl-2-acyl-sn-glycero-3-phosphoethanolamine + H2O <=> 1-(1-Alkenyl)-sn-glycero-3-phosphoethanolamine + Carboxylate (R07379, EC 3.1.1.4). Catalysed by phospholipase A1/A2: pldA.
  (R)-Lipoate <=> Lipoyl-AMP. ATP + (R)-Lipoate <=> Diphosphate + Lipoyl-AMP (R07770, EC 6.3.1.20). Catalysed by lipoate---protein ligase: lplA.
  2-Fluorobenzoate <=> 2-Fluorocyclohexadiene-cis,cis-1,2-diol-1-carboxylate. 2-Fluorobenzoate + NADH + H+ + Oxygen <=> 2-Fluorocyclohexadiene-cis,cis-1,2-diol-1-carboxylate + NAD+ (R08100, EC 1.14.12.10). Catalysed by benzoate/toluate 1,2-dioxygenase subunit alpha: KPN_01872; benzoate/toluate 1,2-dioxygenase subunit beta: KPN_01871; benzoate/toluate 1,2-dioxygenase reductase component: KPN_01870.
  3-Fluorobenzoate <=> 5-Fluorocyclohexadiene-cis,cis-1,2-diol-1-carboxylate. 3-Fluorobenzoate + NADH + H+ + Oxygen <=> 5-Fluorocyclohexadiene-cis,cis-1,2-diol-1-carboxylate + NAD+ (R08109, EC 1.14.12.10). Catalysed by benzoate/toluate 1,2-dioxygenase subunit alpha: KPN_01872; benzoate/toluate 1,2-dioxygenase subunit beta: KPN_01871; benzoate/toluate 1,2-dioxygenase reductase component: KPN_01870.
  5-Fluorocyclohexadiene-cis,cis-1,2-diol-1-carboxylate <=> 4-Fluorocatechol. 5-Fluorocyclohexadiene-cis,cis-1,2-diol-1-carboxylate + NAD+ <=> 4-Fluorocatechol + NADH + CO2 + H+ (R08112, EC 1.3.1.25). Catalysed by dihydroxycyclohexadiene carboxylate dehydrogenase: KPN_01869.
  4-Fluorocatechol <=> 3-Fluoro-cis,cis-muconate. 4-Fluorocatechol + Oxygen <=> 3-Fluoro-cis,cis-muconate (R08115, EC 1.13.11.1). Catalysed by catechol 1,2-dioxygenase: KPN_01873.
  3-Fluoro-cis,cis-muconate <=> 4-Fluoromuconolactone (R08116, EC 5.5.1.1). Catalysed by muconate cycloisomerase: KPN_01875.
  4-Fluoromuconolactone <=> 2-Maleylacetate. 4-Fluoromuconolactone + H2O <=> 2-Maleylacetate + Hydrofluoric acid (R08121, EC 3.1.1.45). Catalysed by carboxymethylenebutenolidase: KPN_03421, ysgA.
  4-Fluorobenzoate <=> 4-Fluorocyclohexadiene-cis,cis-1,2-diol-1-carboxylate. 4-Fluorobenzoate + NADH + H+ + Oxygen <=> 4-Fluorocyclohexadiene-cis,cis-1,2-diol-1-carboxylate + NAD+ (R08110, EC 1.14.12.10). Catalysed by benzoate/toluate 1,2-dioxygenase subunit alpha: KPN_01872; benzoate/toluate 1,2-dioxygenase subunit beta: KPN_01871; benzoate/toluate 1,2-dioxygenase reductase component: KPN_01870.
  4-Fluorocyclohexadiene-cis,cis-1,2-diol-1-carboxylate <=> 4-Fluorocatechol. 4-Fluorocyclohexadiene-cis,cis-1,2-diol-1-carboxylate + NAD+ <=> 4-Fluorocatechol + NADH + CO2 + H+ (R08113, EC 1.3.1.25). Catalysed by dihydroxycyclohexadiene carboxylate dehydrogenase: KPN_01869.
  Ethanol <=> Acetaldehyde. Ethanol + Ubiquinone <=> Acetaldehyde + Ubiquinol (R09479, EC 1.1.5.5). Catalysed by alcohol dehydrogenase (quinone), cytochrome c subunit: KPN_02082.
  FADH2 <=> FAD. FADH2 + NAD+ <=> FAD + NADH + H+ (R09748, EC 1.5.1.36). Catalysed by flavin reductase (NADH): hpaC.
  Reduced riboflavin <=> Riboflavin. Reduced riboflavin + NAD+ <=> Riboflavin + NADH + H+ (R09750, EC 1.5.1.36, 1.5.1.41). Catalysed by flavin reductase (NADH): hpaC; NAD(P)H-flavin reductase: fre.
  1D-chiro-Inositol <=> 1-Keto-D-chiro-inositol. 1D-chiro-Inositol + NAD+ <=> 1-Keto-D-chiro-inositol + NADH + H+ (R09951, EC 1.1.1.369). Catalysed by myo-inositol 2-dehydrogenase / D-chiro-inositol 1-dehydrogenase: KPN_00507, KPN_04675.
  1-Keto-D-chiro-inositol <=> 2,4,6/3,5-Pentahydroxycyclohexanone (R09952, EC 5.3.99.11). Catalysed by 2-keto-myo-inositol isomerase: KPN_04669.
  Linamarin <=> Acetone cyanohydrin. Linamarin + H2O <=> Acetone cyanohydrin + beta-D-Glucose (R10040, EC 3.2.1.21). Catalysed by beta-glucosidase: bglX.
  Biotin sulfoxide <=> Biotin. Biotin sulfoxide + NADPH + H+ <=> Biotin + NADP+ + H2O (R10127, EC 1.-.-.-). Catalysed by biotin/methionine sulfoxide reductase: KPN_00642, bisC (KPN_03909).
  Propane-1,2-diol <=> Hydroxyacetone. Propane-1,2-diol + NAD+ <=> Hydroxyacetone + NADH + H+ (R10717, EC 1.1.1.6). Catalysed by glycerol dehydrogenase: dhaD, gldA.
  L-Allothreonine <=> L-2-Amino-3-oxobutanoic acid. L-Allothreonine + NADP+ <=> L-2-Amino-3-oxobutanoic acid + NADPH + H+ (R10851, EC 1.1.1.381). Catalysed by 3-hydroxy acid dehydrogenase / malonic semialdehyde reductase: ydfG.
  (S)-2-Aminobutanoate <=> 2-Oxobutanoate. (S)-2-Aminobutanoate + 2-Oxoglutarate <=> 2-Oxobutanoate + L-Glutamate (R10991, EC 2.6.1.42). Catalysed by branched-chain amino acid aminotransferase: ilvE.
  (S)-2-Aminobutanoate <=> gamma-L-Glutamyl-L-2-aminobutyrate. ATP + L-Glutamate + (S)-2-Aminobutanoate <=> ADP + Orthophosphate + gamma-L-Glutamyl-L-2-aminobutyrate (R10993, EC 6.3.2.2). Catalysed by glutamate---cysteine ligase: gshA.
  gamma-L-Glutamyl-L-2-aminobutyrate <=> Ophthalmate. ATP + gamma-L-Glutamyl-L-2-aminobutyrate + Glycine <=> ADP + Orthophosphate + Ophthalmate (R10994, EC 6.3.2.3). Catalysed by glutathione synthase: gshB.
  (R)-Lipoate <=> Enzyme N6-(lipoyl)lysine. ATP + (R)-Lipoate + [Lipoyl-carrier protein]-L-lysine <=> Protein N6-(lipoyl)lysine + AMP + Diphosphate (R11143, EC 6.3.1.20). Catalysed by lipoate---protein ligase: lplA.
  Oxamate <=> Oxalate. Oxamate + H2O <=> Oxalate + Ammonia (R11617, EC 3.5.1.126). Catalysed by oxamate amidohydrolase: KPN_01768.
  H. pylori KDO2-lipid IVA <=> Stearoyl-KDO2-lipid IVA. Octadecanoyl-[acyl-carrier protein] + H. pylori KDO2-lipid IVA <=> Stearoyl-KDO2-lipid IVA + Acyl-carrier protein (R12193, EC 2.3.1.-). Catalysed by Kdo2-lipid IVA lauroyltransferase/acyltransferase: KPN_00496, htrB.
  Acyl-[acyl-carrier protein] <=> Acyl phosphate. Acyl-[acyl-carrier protein] + Orthophosphate <=> Acyl phosphate + Acyl-carrier protein (R12240, EC 2.3.1.274). Catalysed by phosphate acyltransferase: plsX (KPN_01088).
  (R)-Lipoate <=> Lipoylprotein. ATP + (R)-Lipoate + Glycine cleavage system H <=> Lipoylprotein + AMP + Diphosphate (R12433, EC 6.3.1.20). Catalysed by lipoate---protein ligase: lplA.
  Dihydrolipoate <=> Dihydrolipoyl-AMP. ATP + Dihydrolipoate <=> Dihydrolipoyl-AMP + Diphosphate (R12434). Catalysed by lipoate---protein ligase: lplA.
  Daidzin <=> Daidzein. Daidzin + H2O <=> Daidzein + beta-D-Glucose (R13051, EC 3.2.1.21). Catalysed by beta-glucosidase: bglX.
  Acyl-[acyl-carrier protein] + Malonyl-[acyl-carrier protein] <=> 3-Oxoacyl-[acyl-carrier protein] + CO2 + Acyl-carrier protein (R02768, EC 2.3.1.179, 2.3.1.41). Catalysed by 3-oxoacyl-[acyl-carrier-protein] synthase I: fabB; 3-oxoacyl-[acyl-carrier-protein] synthase II: fabF, KPN_01777.

Other genes on the map:
  ribH (KPN_00738): riboflavin synthase subunit beta [K00424; EC 7.1.1.7]
  atpB (KPN_04143): ATP synthase subunit A [K02108]
  atpF (KPN_04141): ATP synthase subunit B [K02109]
  atpE (KPN_04142): ATP synthase subunit C [K02110]
  atpA (KPN_04139): ATP synthase subunit A [K02111; EC 7.1.2.2, 7.2.2.1]
  atpD (KPN_04137): ATP synthase subunit B [K02112; EC 7.1.2.2, 7.2.2.1]
  atpH (KPN_04140): ATP synthase subunit D [K02113]
  atpC (KPN_04136): ATP synthase subunit epsilon [K02114]
  atpG (KPN_04138): ATP synthase subunit C [K02115]
  cyoC (KPN_00392): cytochrome o ubiquinol oxidase subunit III [K02299]
  cyoD (KPN_00391): cytochrome o ubiquinol oxidase subunit IV [K02300]
  fucU (KPN_03155): conserved protein of fucose operon [K02431; EC 5.1.3.29]
  nagB (KPN_00699): glucosamine-6-phosphate deaminase [K02564; EC 3.5.99.6]
  waaC (KPN_03965): heptosyltransferase I [K02841; EC 2.4.99.23]
  waaF (KPN_03964): heptosyltransferase II [K02843; EC 2.4.99.24]
  wabG (KPN_03969): glucuronic acid transferase [K02844; EC 2.4.1.-]
  waaQ (KPN_03968): heptosyl III transferase [K02849; EC 2.4.99.25]
  ftsI (KPN_00088): division-specific transpeptidase, penicillin-binding protein 3 [K03587; EC 3.4.16.4]
  KPN_02339: division-specific transpeptidase, penicillin-binding protein 3 [K03587; EC 3.4.16.4]
  mtgA (KPN_03617): monofunctional biosynthetic peptidoglycan transglycosylase [K03814; EC 2.4.99.28]
  ndh (KPN_01106): respiratory NADH dehydrogenase [K03885; EC 1.6.5.9]
  mrcB (KPN_00164): penicillin-binding protein 1b [K05365; EC 2.4.99.28, 3.4.16.4]
  mrcA (KPN_03767): bifunctional penicillin-binding protein 1a: transglycosylase/transpeptidase [K05366; EC 2.4.99.28, 3.4.16.4]
  pbpC (KPN_02849): penicillin binding protein 1C (PBP 1C) [K05367; EC 2.4.99.28]
  mrdA (KPN_00667): cell elongation, e phase; peptidoglycan synthetase; penicillin-binding protein 2 [K05515; EC 3.4.16.4]
  cell elongation (KPN_01815): peptidoglycan synthetase; penicillin-binding protein 2 [K05515; EC 3.4.16.4]
  dacA (KPN_00664): D-alanyl-D-alanine carboxypeptidase, fraction A; penicillin-binding protein 5 [K07258; EC 3.4.16.4]
  dacC (KPN_00871): D-alanyl-D-alanine carboxypeptidase; penicillin-binding protein 6 [K07258; EC 3.4.16.4]
  dacD (KPN_02468): DD-carboxypeptidase, penicillin-binding protein 6b [K07258; EC 3.4.16.4]
  dacB (KPN_03592): D-alanyl-D-alanine carboxypeptidase, fraction B; penicillin-binding protein 4 [K07259; EC 3.4.16.4, 3.4.21.-]
  yhbT (KPN_03565): hypothetical protein [K24843]
  ycgM (KPN_02316): putative isomerase [K29029; EC 5.3.2.2]

Modules complete in this genome:
  Valine/isoleucine biosynthesis, pyruvate => valine / 2-oxobutanoate => isoleucine (M00019)
  Serine biosynthesis, glycerate-3P => serine (M00020)
  Cysteine biosynthesis, serine => cysteine (M00021)
  Shikimate pathway, phosphoenolpyruvate + erythrose-4P => chorismate (M00022)
  Tryptophan biosynthesis, chorismate => tryptophan (M00023)
  Phenylalanine biosynthesis, chorismate => phenylpyruvate => phenylalanine (M00024)
  Tyrosine biosynthesis, chorismate => HPP => tyrosine (M00025)
  Riboflavin biosynthesis, plants and bacteria, GTP => riboflavin/FMN/FAD (M00125)
  Tetrahydrofolate biosynthesis, GTP => THF (M00126)
  Fumarate reductase, prokaryotes (M00150)
  C10-C20 isoprenoid biosynthesis, bacteria (M00364)
  Histidine biosynthesis, PRPP => histidine (M00026)
  Ornithine biosynthesis, glutamate => ornithine (M00028)
  Methionine degradation (M00035)
  Thiamine biosynthesis, prokaryotes, AIR (+ DXP/tyrosine) => TMP/TPP (M00127)
  De novo purine biosynthesis, PRPP + glutamine => IMP (M00048)
  Adenine ribonucleotide biosynthesis, IMP => ADP,ATP (M00049)
  Guanine ribonucleotide biosynthesis, IMP => GDP,GTP (M00050)
  De novo pyrimidine biosynthesis, glutamine (+ PRPP) => UMP (M00051)
  Pyrimidine ribonucleotide biosynthesis, UMP => UDP/UTP,CDP/CTP (M00052)
  Polyamine biosynthesis, arginine => ornithine => putrescine (M00134)
  Deoxyribonucleotide biosynthesis, ADP/GDP/CDP/UDP => dATP/dGTP/dCTP/dUTP (M00053)
  Methionine salvage pathway (M00034)
  beta-Oxidation, acyl-CoA synthesis (M00086)
  Polyamine biosynthesis, arginine => agmatine => putrescine => spermidine (M00133)
  GABA biosynthesis, prokaryotes, putrescine => GABA (M00136)
  KDO2-lipid A biosynthesis, Raetz pathway, LpxL-LpxM type (M00060)
  Glucuronate degradation, glucuronate => pyruvate + glyceraldehyde-3P (M00061)
  CMP-KDO biosynthesis, ribulose-5P => CMP-KDO (M00063)
  ADP-LDmanHep biosynthesis, sedoheptulose-7P => ADP-LDmanHep (M00064)
  Cytochrome bd ubiquinol oxidase (M00153)
  Cysteine biosynthesis, homocysteine + serine => cysteine (M00338)
  Formaldehyde assimilation, ribulose monophosphate pathway (M00345)
  Histidine degradation, histidine => N-formiminoglutamate => glutamate (M00045)
  NADH:quinone oxidoreductase, prokaryotes (M00144)
  Succinate dehydrogenase, prokaryotes (M00149)
  Citrate cycle, first carbon oxidation, oxaloacetate => 2-oxoglutarate (M00010)
  Citrate cycle, second carbon oxidation, 2-oxoglutarate => oxaloacetate (M00011)
  Glyoxylate cycle (M00012)
  Glycolysis, core module involving three-carbon compounds (M00002)
  Gluconeogenesis, oxaloacetate => fructose-6P (M00003)
  Pentose phosphate pathway (Pentose phosphate cycle) (M00004)
  PRPP biosynthesis, ribose-5P => PRPP (M00005)
  Pentose phosphate pathway, oxidative phase, glucose-6P => ribulose-5P (M00006)
  Glycolysis (Embden-Meyerhof pathway), glucose => pyruvate (M00001)
  NAD biosynthesis, aspartate => quinolinate => NAD (M00115)
  Menaquinone biosynthesis, chorismate (+ polyprenyl-PP) => menaquinol (M00116)
  Ubiquinone biosynthesis, prokaryotes, chorismate (+ polyprenyl-PP) => ubiquinol (M00117)
  Glutathione biosynthesis, glutamate => glutathione (M00118)
  Pantothenate biosynthesis, valine/L-aspartate => pantothenate (M00119)
  Pentose phosphate pathway, non-oxidative phase, fructose-6P => ribose-5P (M00007)
  Entner-Doudoroff pathway, glucose-6P => glyceraldehyde-3P + pyruvate (M00008)
  Citrate cycle (TCA cycle, Krebs cycle) (M00009)
  Proline biosynthesis, glutamate => proline (M00015)
  Lysine biosynthesis, succinyl-DAP pathway, aspartate => lysine (M00016)
  Methionine biosynthesis, aspartate => homoserine => methionine (M00017)
  Threonine biosynthesis, aspartate => homoserine => threonine (M00018)
  Coenzyme A biosynthesis, pantothenate => CoA (M00120)
  Cobalamin biosynthesis, cobyrinate a,c-diamide => cobalamin (M00122)
  Biotin biosynthesis, pimeloyl-ACP/CoA => biotin (M00123)
  Pyridoxal phosphate biosynthesis, erythrose-4P => pyridoxal-P (M00124)
  C5 isoprenoid biosynthesis, non-mevalonate pathway (M00096)
  Assimilatory sulfate reduction, sulfate => H2S (M00176)
  Homoprotocatechuate degradation, homoprotocatechuate => 2-oxohept-3-enedioate (M00533)
  Trans-cinnamate degradation, trans-cinnamate => acetyl-CoA (M00545)
  UDP-Glc biosynthesis, Glc => UDP-Glc (M00549)
  Ascorbate degradation, ascorbate => D-xylulose-5P (M00550)
  Galactonate degradation, De Ley-Doudoroff pathway, galactonate => glycerate-3P (M00552)
  Betaine biosynthesis, choline => betaine (M00555)
  Glycine cleavage system (M00621)
  Galactose degradation, Leloir pathway, galactose => alpha-D-glucose-1P (M00632)
  Und-P-alpha-L-Ara4N biosynthesis, UDP-Glc => UDP-L-Ara4FN => Und-P-alpha-L-Ara4N (M00761)
  Cytochrome o ubiquinol oxidase (M00417)
  Assimilatory nitrate reduction, nitrate => ammonia (M00531)
  UDP-Gal biosynthesis, Gal => UDP-Gal (M00554)
  Dissimilatory nitrate reduction, nitrate => ammonia (M00530)
  Benzoate degradation, benzoate => catechol / methylbenzoate => methylcatechol (M00551)
  Catechol ortho-cleavage, catechol => 3-oxoadipate (M00568)
  Isoleucine biosynthesis, threonine => 2-oxobutanoate => isoleucine (M00570)
  Pimeloyl-ACP biosynthesis, BioC-BioH pathway, malonyl-ACP => pimeloyl-ACP (M00572)
  Galacturonate degradation, bacteria, galacturonate => pyruvate + glyceraldehyde-3P (M00631)
  F-type ATPase, prokaryotes and chloroplasts (M00157)
  Phosphate acetyltransferase-acetate kinase pathway, acetyl-CoA => acetate (M00579)
  Pentose phosphate pathway, archaea, fructose-6P => ribose-5P (M00580)
  Leucine biosynthesis, 2-oxoisovalerate => 2-oxoisocaproate (M00432)
  Fatty acid biosynthesis, initiation (M00082)
  Fatty acid biosynthesis, elongation (M00083)
  CAM (Crassulacean acid metabolism), dark (M00168)
  Pyruvate oxidation, pyruvate => acetyl-CoA (M00307)
  beta-Oxidation (M00087)
  Phosphatidylethanolamine (PE) biosynthesis, PA => PS => PE (M00093)
  Arginine biosynthesis, ornithine => arginine (M00844)
  Siroheme biosynthesis, glutamyl-tRNA => siroheme (M00846)
  Glycogen degradation, glycogen => glucose-6P (M00855)
  dTDP-L-Rha biosynthesis, Glc-1P => dTDP-L-Rha (M00793)
  Glycogen biosynthesis, glucose-1P => glycogen/starch (M00854)
  Arginine succinyltransferase pathway, arginine => glutamate (M00879)
  Lipoic acid biosynthesis, plants and bacteria, octanoyl-ACP => dihydrolipoyl-E2/H (M00881)
  Molybdenum cofactor biosynthesis, GTP => molybdenum cofactor (M00880)
  Phenylacetate degradation, phenylaxetate => acetyl-CoA/succinyl-CoA (M00878)
  Pyrimidine deoxyribonucleotide biosynthesis, UDP => dTTP (M00938)
  Pyrimidine degradation, uracil => 3-hydroxypropanoate (M00939)
  Proline degradation, proline => glutamate (M00970)
  Lysine degradation, bacteria, L-lysine => succinate (M00956)
  UDP-GlcNAc biosynthesis, prokaryotes, Fru-6P => UDP-GlcNAc (M00909)
  Thiamine salvage pathway, HMP/HET => TMP (M00899)
  Ubiquinone biosynthesis, O2-independent, prokaryotes, chorismate (+ polyprenyl-PP) => ubiquinol (M00989)
  UDP-MurNAc biosynthesis, Fru-6P => UDP-MurNAc (M00995)
  PreQ1 biosynthesis, GTP => 7-Aminomethyl-7-deazaguanine (M00988)
  UDP-GlcA/GalA biosynthesis, UDP-Glc => UDP-GlcA => UDP-GalA (M00999)
  UDP-ManNAcA biosynthesis, UDP-GlcNAc => UDP-ManNAcA (M01014)
  dTDP-D-Fuc4NAc biosynthesis, Glc-1P => dTDP-D-Fuc4NAc (M01025)

Related pathways:
  Glycolysis / Gluconeogenesis; Citrate cycle (TCA cycle); Pentose phosphate pathway; Pentose and glucuronate interconversions; Fructose and mannose metabolism; Galactose metabolism; Ascorbate and aldarate metabolism; Fatty acid biosynthesis; Fatty acid degradation; Mycolic acid biosynthesis; Ubiquinone and other terpenoid-quinone biosynthesis; Oxidative phosphorylation; Arginine biosynthesis; Purine metabolism; Pyrimidine metabolism; Alanine, aspartate and glutamate metabolism; Glycine, serine and threonine metabolism; Monobactam biosynthesis; Cysteine and methionine metabolism; Valine, leucine and isoleucine degradation; Valine, leucine and isoleucine biosynthesis; Lysine biosynthesis; Lysine degradation; Arginine and proline metabolism; Carbapenem biosynthesis; Histidine metabolism; Tyrosine metabolism; Phenylalanine metabolism; Chlorocyclohexane and chlorobenzene degradation; Benzoate degradation; Fluorobenzoate degradation; Tryptophan metabolism; Phenylalanine, tyrosine and tryptophan biosynthesis; Novobiocin biosynthesis; beta-Alanine metabolism; Taurine and hypotaurine metabolism; Phosphonate and phosphinate metabolism; Selenocompound metabolism; Cyanoamino acid metabolism; D-Amino acid metabolism; Glutathione metabolism; Starch and sucrose metabolism; Other glycan degradation; Amino sugar and nucleotide sugar metabolism; Streptomycin biosynthesis; Polyketide sugar unit biosynthesis; Acarbose and validamycin biosynthesis; Lipopolysaccharide biosynthesis; O-Antigen nucleotide sugar biosynthesis; O-Antigen repeat unit biosynthesis; Exopolysaccharide biosynthesis; Peptidoglycan biosynthesis; Teichoic acid biosynthesis; Glycerolipid metabolism; Inositol phosphate metabolism; Glycerophospholipid metabolism; Ether lipid metabolism; alpha-Linolenic acid metabolism; Sphingolipid metabolism; Pyruvate metabolism; Dioxin degradation; Xylene degradation; Toluene degradation; Chloroalkane and chloroalkene degradation; Naphthalene degradation; Aminobenzoate degradation; Glyoxylate and dicarboxylate metabolism; Nitrotoluene degradation; Propanoate metabolism; Styrene degradation; Butanoate metabolism; C5-Branched dibasic acid metabolism; One carbon pool by folate; Methane metabolism; Carbon fixation by Calvin cycle; Other carbon fixation pathways; Thiamine metabolism; Riboflavin metabolism; Vitamin B6 metabolism; Nicotinate and nicotinamide metabolism; Pantothenate and CoA biosynthesis; Biotin metabolism; Lipoic acid metabolism; Folate biosynthesis; Porphyrin metabolism; Terpenoid backbone biosynthesis; Pinene, camphor and geraniol degradation; Nitrogen metabolism; Sulfur metabolism; Caprolactam degradation; Degradation of flavonoids; Biosynthesis of various plant secondary metabolites; Biosynthesis of unsaturated fatty acids; Biosynthesis of siderophore group nonribosomal peptides
